A KEGG organism pathway
Organism: Francisella tularensis subsp. novicida DPG 3A-IS (Prokaryotes > Bacteria > other Gammaproteobacteria > Francisella)
Derived from the reference map by orthology, which does not show that the pathway is active here.

[Reaction sequence 1 (genes listed for only part of it)]
1) Acetyl-CoA + Oxaloacetate <=> Citrate. Citrate + CoA <=> Acetyl-CoA + H2O + Oxaloacetate (R00351, EC 2.3.3.1). Catalysed by citrate synthase: gltA (CH70_271).
2) Citrate <=> cis-Aconitate. Citrate <=> cis-Aconitate + H2O (R01325, EC 4.2.1.3). Catalysed by aconitate hydratase: acnA (CH70_288).
3) cis-Aconitate <=> Isocitrate. Isocitrate <=> cis-Aconitate + H2O (R01900, EC 4.2.1.3). Catalysed by aconitate hydratase: acnA.
4) Isocitrate => Glyoxylate. Reaction R00479. No gene is listed for this step.
5) Acetyl-CoA + Glyoxylate => (S)-Malate. Reaction R00472 or R00473 then R10612. No gene is listed for this step.
6) (S)-Malate <=> Oxaloacetate. (S)-Malate + NAD+ <=> Oxaloacetate + NADH + H+ (R00342, EC 1.1.1.37). Catalysed by malate dehydrogenase: mdh (CH70_968).

[Further reactions]
  2-Phosphoglycolate => Glycolate. 2-Phosphoglycolate + H2O <=> Glycolate + Orthophosphate (R01334, EC 3.1.3.18). Catalysed by phosphoglycolate phosphatase: CH70_1476.
  Glycine => L-Serine. 5,10-Methylenetetrahydrofolate + Glycine + H2O <=> Tetrahydrofolate + L-Serine (R00945, EC 2.1.2.1). Catalysed by glycine hydroxymethyltransferase: CH70_669.
  Glycine => Ammonia. Glycine + Tetrahydrofolate + NAD+ <=> 5,10-Methylenetetrahydrofolate + Ammonia + CO2 + NADH + H+ (R01221, EC 1.4.1.27). Catalysed by glycine cleavage system P protein (glycine dehydrogenase) subunit 1: CH70_1556; glycine cleavage system P protein (glycine dehydrogenase) subunit 2: CH70_1555; dihydrolipoyl dehydrogenase: lpdA (CH70_442); glycine cleavage system T protein (aminomethyltransferase): gcvT (CH70_1558); glycine cleavage system H protein: gcvH (CH70_1557), gcvH (CH70_737).
  Formate <=> CO2. Formate + NAD+ <=> H+ + CO2 + NADH (R00519, EC 1.17.1.9). Catalysed by formate dehydrogenase: fdh (CH70_187).
  L-Glutamate => L-Glutamine. ATP + L-Glutamate + Ammonia <=> ADP + Orthophosphate + L-Glutamine (R00253, EC 6.3.1.2). Catalysed by glutamine synthetase: CH70_1918.
  D-Glycerate => 2-Phospho-D-glycerate. D-Glycerate + ATP <=> 2-Phospho-D-glycerate + ADP (R08572, EC 2.7.1.165). Catalysed by glycerate 2-kinase: CH70_1375.
  Acetate => Acetyl-CoA. ATP + Acetate + CoA <=> AMP + Diphosphate + Acetyl-CoA (R00235, EC 6.2.1.1). Catalysed by acetyl-CoA synthetase: acs (CH70_1318).
  N-Formylderivatives => Formate. 10-Formyltetrahydrofolate + H2O <=> Formate + Tetrahydrofolate (R00944, EC 3.5.1.10). Catalysed by formyltetrahydrofolate deformylase: purU (CH70_1426).

The pathway described above: Glyoxylate and dicarboxylate metabolism - Francisella tularensis subsp. novicida DPG 3A-IS
KEGG pathway fty00630
Class: Metabolism > Carbohydrate metabolism

[Modules complete in this genome]
  Glycine cleavage system (M00621)
